Pathway: Metabolic pathways - Vibrio syngnathi (part 7 of 8)
KEGG pathway vsy01100
Organism: Vibrio syngnathi (Prokaryotes > Bacteria > other Gammaproteobacteria > Vibrio)
The steps and any description are KEGG's general ones. This genome's genes are matched to them by orthology.

Further reactions:
* alpha-D-Glucose <=> Dextrin. Dextrin + H2O <=> D-Glucose + Dextrin (R01791, EC 3.2.1.10). Catalysed by oligo-1,6-glucosidase: malL (K08M4_31460).
* alpha-D-Glucose 6-phosphate <=> alpha-D-Glucose. Protein N(pi)-phospho-L-histidine + D-Glucose <=> Protein histidine + alpha-D-Glucose 6-phosphate (R02738, EC 2.7.1.199). Catalysed by sugar PTS system EIIA component: crr (K08M4_21910); glucose PTS system EIICB or EIICBA component: ptsG_2 (K08M4_10300); glucose PTS system EIICBA or EIICB component: ptsG_1 (K08M4_04590).
* CTP <=> CMP. CTP + H2O <=> CMP + Diphosphate (R00515, EC 3.6.1.9, 3.6.1.-). Catalysed by nucleoside triphosphate diphosphatase: mazG; nucleoside triphosphate pyrophosphatase: yhdE (K08M4_26210).
* CMP <=> Cytosine. CMP + H2O <=> Cytosine + D-Ribose 5-phosphate (R00510, EC 3.2.2.10). Catalysed by pyrimidine/purine-5'-nucleotide nucleosidase: ygdH.
* CMP <=> Cytidine. CMP + H2O <=> Cytidine + Orthophosphate (R00511, EC 3.1.3.5, 3.1.3.-). Catalysed by 5'-nucleotidase: K08M4_37560; 5'/3'-nucleotidase: surE; pyrimidine 5'-nucleotidase: yjjG_2 (K08M4_34190); 5'-nucleotidase / UDP-sugar diphosphatase: yfkN.
* Cytidine <=> Uridine. Cytidine + H2O <=> Uridine + Ammonia (R01878, EC 3.5.4.5). Catalysed by cytidine deaminase: cdd (K08M4_12990).
* Uracil <=> Cytosine. Cytosine + H2O <=> Uracil + Ammonia (R00974, EC 3.5.4.1). Catalysed by cytosine/creatinine deaminase: codA (K08M4_33040).
* Cytidine <=> Cytosine. Cytidine + Orthophosphate <=> Cytosine + alpha-D-Ribose 1-phosphate (R02296, EC 2.4.2.2). Catalysed by purine/pyrimidine-nucleoside phosphorylase: K08M4_42690.
* CMP <=> Cytidine. ATP + Cytidine <=> ADP + CMP (R00513, EC 2.7.1.48). Catalysed by uridine kinase: udk (K08M4_10090).
* CMP <=> Cytidine. UTP + Cytidine <=> UDP + CMP (R00516). Catalysed by uridine kinase: udk.
* CMP <=> Cytidine. GTP + Cytidine <=> GDP + CMP (R00517, EC 2.7.1.48). Catalysed by uridine kinase: udk.
* CMP <=> Cytidine. dATP + Cytidine <=> dADP + CMP (R01548). Catalysed by uridine kinase: udk.
* CMP <=> Cytidine. dGTP + Cytidine <=> dGDP + CMP (R02091). Catalysed by uridine kinase: udk.
* CMP <=> Cytidine. dCTP + Cytidine <=> dCDP + CMP (R02371). Catalysed by uridine kinase: udk.
* CMP <=> Cytidine. dUTP + Cytidine <=> dUDP + CMP (R02372). Catalysed by uridine kinase: udk.
* CDP <=> CMP. ATP + CMP <=> ADP + CDP (R00512, EC 2.7.4.25). Catalysed by CMP/dCMP kinase: cmk (K08M4_19670).
* dUDP <=> dUMP. ATP + dUMP <=> ADP + dUDP (R02098, EC 2.7.4.9). Catalysed by dTMP kinase: K08M4_10270.
* dUMP <=> dCMP. dCMP + H2O <=> dUMP + Ammonia (R01663, EC 3.5.4.12). Catalysed by dCMP deaminase: K08M4_40460.
* dUTP <=> UTP. UTP + Formate <=> dUTP + CO2 + H2O (R11635, EC 1.1.98.6). Catalysed by ribonucleoside-triphosphate reductase (formate): K08M4_36720.
* CTP <=> dCTP. CTP + Formate <=> dCTP + CO2 + H2O (R11636, EC 1.1.98.6). Catalysed by ribonucleoside-triphosphate reductase (formate): K08M4_36720.
* Glutaconyl-1-CoA <=> Crotonoyl-CoA. Glutaconyl-1-CoA <=> Crotonoyl-CoA + CO2 (R03028, EC 1.3.8.6, 7.2.4.5). Catalysed by carboxybiotin decarboxylase: gcdB.
* D-Serine <=> Pyruvate. D-Serine <=> Pyruvate + Ammonia (R00221, EC 4.3.1.18). Catalysed by D-serine dehydratase: dsdA (K08M4_38110).
* L-Serine <=> Dehydroalanine. L-Serine <=> Dehydroalanine + H2O (R00590, EC 4.3.1.17). Catalysed by L-serine dehydratase: sdaA, sdaB.
* L-Serine <=> 5,10-Methylenetetrahydromethanopterin. L-Serine + 5,6,7,8-Tetrahydromethanopterin <=> 5,10-Methylenetetrahydromethanopterin + Glycine + H2O (R09099, EC 2.1.2.1). Catalysed by glycine hydroxymethyltransferase: glyA__1, glyA__3.
* Chitin <=> N-Acetyl-D-glucosamine. Chitin + H2O <=> N-Acetyl-D-glucosamine + Chitin (R01206, EC 3.2.1.14). Catalysed by chitinase: chiA (K08M4_42710).
* Chitin <=> Chitobiose. Chitin + H2O <=> Chitobiose + Chitin (R02334, EC 3.2.1.14). Catalysed by chitinase: chiA.
* Chitobiose <=> N-Acetyl-D-glucosamine. Chitobiose + H2O <=> 2 N-Acetyl-D-glucosamine (R00022, EC 3.2.1.52). Catalysed by beta-N-acetylhexosaminidase: nagZ (K08M4_24440); hexosaminidase: exo_I, chb.
* Chitobiose <=> N-Acetyl-alpha-D-glucosamine 1-phosphate. Chitobiose + Orthophosphate <=> N-Acetyl-D-glucosamine + N-Acetyl-alpha-D-glucosamine 1-phosphate (R09942, EC 2.4.1.280). Catalysed by N,N'-diacetylchitobiose phosphorylase: chbP_1 (K08M4_05870).
* Uroporphyrinogen I <=> Coproporphyrinogen I. Uroporphyrinogen I <=> Coproporphyrinogen I + 4 CO2 (R04972, EC 4.1.1.37). Catalysed by uroporphyrinogen decarboxylase: hemE.
* Heme <=> Heme O. Heme + H2O + trans,trans-Farnesyl diphosphate <=> Heme O + Diphosphate (R07411, EC 2.5.1.141). Catalysed by heme o synthase: ctaB (K08M4_33440).
* Heme O <=> Heme A. Heme O + H2O + 2 Acceptor <=> Heme A + 2 Reduced acceptor (R07412, EC 1.17.99.9). Catalysed by heme a synthase: ctaA (K08M4_33430).
* Hydroxyproline <=> L-1-Pyrroline-3-hydroxy-5-carboxylate. Hydroxyproline + NAD+ <=> L-1-Pyrroline-3-hydroxy-5-carboxylate + NADH + H+ (R03291, EC 1.5.1.2). Catalysed by pyrroline-5-carboxylate reductase: proC.
* Hydroxyproline <=> L-1-Pyrroline-3-hydroxy-5-carboxylate. Hydroxyproline + NADP+ <=> L-1-Pyrroline-3-hydroxy-5-carboxylate + NADPH + H+ (R03293, EC 1.5.1.2). Catalysed by pyrroline-5-carboxylate reductase: proC.
* alpha-D-Ribose 1-phosphate <=> D-Ribose 5-phosphate (R01057, EC 5.4.2.2, 5.4.2.7). Catalysed by phosphoglucomutase: pgm; phosphopentomutase: deoB (K08M4_06440).
* UMP <=> UTP. UTP + H2O <=> UMP + Diphosphate (R00662, EC 3.6.1.9, 3.6.1.-). Catalysed by nucleoside triphosphate diphosphatase: mazG; nucleoside triphosphate pyrophosphatase: yhdE; UTP pyrophosphatase: K08M4_13350.
* UMP <=> Uridine. UMP + H2O <=> Uridine + Orthophosphate (R00963, EC 3.1.3.5, 3.1.3.-). Catalysed by 5'-nucleotidase: K08M4_37560; 5'/3'-nucleotidase: surE; pyrimidine 5'-nucleotidase: yjjG_2; 5'-nucleotidase / UDP-sugar diphosphatase: yfkN.
* UMP <=> Uracil. UMP + Diphosphate <=> Uracil + 5-Phospho-alpha-D-ribose 1-diphosphate (R00966, EC 2.4.2.9). Catalysed by uracil phosphoribosyltransferase: upp (K08M4_22200).
* UMP <=> Uridine. UTP + Uridine <=> UDP + UMP (R00967). Catalysed by uridine kinase: udk.
* UMP <=> Uridine. GTP + Uridine <=> GDP + UMP (R00968, EC 2.7.1.48). Catalysed by uridine kinase: udk.
* UMP <=> Uridine. ITP + Uridine <=> IDP + UMP (R00970). Catalysed by uridine kinase: udk.
* UMP <=> Uridine. dGTP + Uridine <=> dGDP + UMP (R01880). Catalysed by uridine kinase: udk.
* UMP <=> Uridine. dTTP + Uridine <=> dTDP + UMP (R02097). Catalysed by uridine kinase: udk.
* UMP <=> Uridine. dCTP + Uridine <=> dCDP + UMP (R02327). Catalysed by uridine kinase: udk.
* UMP <=> Uridine. dUTP + Uridine <=> dUDP + UMP (R02332). Catalysed by uridine kinase: udk.
* UMP <=> Uracil. UMP + H2O <=> Uracil + D-Ribose 5-phosphate (R12955, EC 3.2.2.10). Catalysed by pyrimidine/purine-5'-nucleotide nucleosidase: ygdH.
* Riboflavin <=> FMN. FMN + H2O <=> Riboflavin + Orthophosphate (R00548, EC 3.1.3.102). Catalysed by FMN hydrolase / 5-amino-6-(5-phospho-D-ribitylamino)uracil phosphatase: yigB.
* Thiamin diphosphate <=> Thiamin monophosphate. Thiamin diphosphate + H2O <=> Thiamin monophosphate + Orthophosphate (R00615, EC 3.6.1.-). Catalysed by ribosome biogenesis GTPase / thiamine phosphate phosphatase: rsgA_1, rsgA_2.
* Thiamin diphosphate <=> Thiamin triphosphate. Thiamin diphosphate + ADP <=> Thiamin triphosphate + AMP (R11319, EC 2.7.4.3). Catalysed by adenylate kinase: adk.
* Inositol 1-phosphate <=> myo-Inositol. Inositol 1-phosphate + H2O <=> myo-Inositol + Orthophosphate (R01185, EC 3.1.3.25). Catalysed by myo-inositol-1(or 4)-monophosphatase: suhB.
* Menaquinone <=> Menaquinol. Menaquinone + H+ + NADH <=> Menaquinol + NAD+ (R02964, EC 1.6.5.2). Catalysed by NAD(P)H dehydrogenase (quinone): K08M4_22160.
* 2-Polyprenyl-6-methoxyphenol <=> 2-Polyprenyl-6-methoxy-1,4-benzoquinone. 2-Polyprenyl-6-methoxyphenol + Oxygen <=> 2-Polyprenyl-6-methoxy-1,4-benzoquinone + H2O (R08773, EC 1.14.13.-). Catalysed by 2-octaprenyl-6-methoxyphenol hydroxylase: ubiH.
* 2-Polyprenyl-6-methoxy-1,4-benzoquinone <=> 2-Polyprenyl-3-methyl-6-methoxy-1,4-benzoquinone. 2-Polyprenyl-6-methoxy-1,4-benzoquinone + S-Adenosyl-L-methionine <=> 2-Polyprenyl-3-methyl-6-methoxy-1,4-benzoquinone + S-Adenosyl-L-homocysteine (R08774). Catalysed by demethylmenaquinone methyltransferase / 2-methoxy-6-polyprenyl-1,4-benzoquinol methylase: ubiE.
* 2-Polyprenyl-3-methyl-6-methoxy-1,4-benzoquinone <=> 2-Polyprenyl-3-methyl-5-hydroxy-6-methoxy-1,4-benzoquinone. 2-Polyprenyl-3-methyl-6-methoxy-1,4-benzoquinone + Reduced acceptor + Oxygen <=> 2-Polyprenyl-3-methyl-5-hydroxy-6-methoxy-1,4-benzoquinone + Acceptor + H2O (R08775, EC 1.14.13.-). Catalysed by 3-demethoxyubiquinol 3-hydroxylase: ubiF.
* Links Ubiquinol and Ubiquinone. 2 Ubiquinol + Oxygen + 4 H+ <=> 2 Ubiquinone + 2 H2O + 4 H+ (R11325, EC 7.1.1.7). Catalysed by cytochrome bd ubiquinol oxidase subunit I: cydA (K08M4_11080); cytochrome bd ubiquinol oxidase subunit II: cydB (K08M4_11090).
* L-Aspartate 4-semialdehyde <=> Carboxynorspermidine. 1,3-Diaminopropane + L-Aspartate 4-semialdehyde + NADPH + H+ <=> Carboxynorspermidine + H2O + NADP+ (R09080, EC 1.5.1.43). Catalysed by carboxynorspermidine synthase: K08M4_18330.
* Carboxynorspermidine <=> Norspermidine. Carboxynorspermidine <=> Norspermidine + CO2 (R09082, EC 4.1.1.96). Catalysed by carboxynorspermidine decarboxylase: nspC (K08M4_18320).
* meso-2,6-Diaminoheptanedioate <=> UDP-N-acetylmuramoyl-L-alanyl-gamma-D-glutamyl-meso-2,6-diaminopimelate. ATP + UDP-N-acetylmuramoyl-L-alanyl-D-glutamate + meso-2,6-Diaminoheptanedioate <=> ADP + Orthophosphate + UDP-N-acetylmuramoyl-L-alanyl-gamma-D-glutamyl-meso-2,6-diaminopimelate (R02788, EC 6.3.2.13). Catalysed by UDP-N-acetylmuramoyl-L-alanyl-D-glutamate--2,6-diaminopimelate ligase: murE (K08M4_25230).
* UDP-N-acetylmuramoyl-L-alanyl-gamma-D-glutamyl-meso-2,6-diaminopimelate <=> UDP-N-acetylmuramoyl-L-alanyl-D-glutamyl-6-carboxy-L-lysyl-D-alanyl-D-alanine. ATP + UDP-N-acetylmuramoyl-L-alanyl-gamma-D-glutamyl-meso-2,6-diaminopimelate + D-Alanyl-D-alanine <=> ADP + Orthophosphate + UDP-N-acetylmuramoyl-L-alanyl-D-glutamyl-6-carboxy-L-lysyl-D-alanyl-D-alanine (R04617, EC 6.3.2.10). Catalysed by UDP-N-acetylmuramoyl-tripeptide--D-alanyl-D-alanine ligase: murF (K08M4_25220).
* UDP-N-acetylmuramoyl-L-alanyl-D-glutamyl-6-carboxy-L-lysyl-D-alanyl-D-alanine <=> Undecaprenyl-diphospho-N-acetylmuramoyl-L-alanyl-D-glutamyl-meso-2,6-diaminopimeloyl-D-alanyl-D-alanine. UDP-N-acetylmuramoyl-L-alanyl-D-glutamyl-6-carboxy-L-lysyl-D-alanyl-D-alanine + di-trans,poly-cis-Undecaprenyl phosphate <=> UMP + Undecaprenyl-diphospho-N-acetylmuramoyl-L-alanyl-D-glutamyl-meso-2,6-diaminopimeloyl-D-alanyl-D-alanine (R05630, EC 2.7.8.13). Catalysed by phospho-N-acetylmuramoyl-pentapeptide-transferase: mraY (K08M4_25210).
* Undecaprenyl-diphospho-N-acetylmuramoyl-L-alanyl-D-glutamyl-meso-2,6-diaminopimeloyl-D-alanyl-D-alanine <=> Undecaprenyl-diphospho-N-acetylmuramoyl-(N-acetylglucosamine)-L-alanyl-D-glutamyl-meso-2,6-diaminopimeloyl-D-alanyl-D-alanine. Undecaprenyl-diphospho-N-acetylmuramoyl-L-alanyl-D-glutamyl-meso-2,6-diaminopimeloyl-D-alanyl-D-alanine + UDP-N-acetyl-alpha-D-glucosamine <=> Undecaprenyl-diphospho-N-acetylmuramoyl-(N-acetylglucosamine)-L-alanyl-D-glutamyl-meso-2,6-diaminopimeloyl-D-alanyl-D-alanine + UDP (R05032, EC 2.4.1.227). Catalysed by UDP-N-acetylglucosamine--N-acetylmuramyl-(pentapeptide) pyrophosphoryl-undecaprenol N-acetylglucosamine transferase: murG (K08M4_25180).
* UDP-glucose <=> D-Glucose 1-phosphate. UDP-glucose + H2O <=> UMP + D-Glucose 1-phosphate (R00287, EC 3.6.1.9). Catalysed by nucleoside triphosphate diphosphatase: mazG.
* Sucrose <=> D-Glucose + D-Fructose. Sucrose + H2O <=> D-Fructose + D-Glucose (R00801, EC 3.2.1.10, 3.2.1.26). Catalysed by oligo-1,6-glucosidase: malL; beta-fructofuranosidase: scrB (K08M4_23970).
* alpha,alpha'-Trehalose 6-phosphate <=> D-Glucose. H2O + alpha,alpha'-Trehalose 6-phosphate <=> D-Glucose + D-Glucose 6-phosphate (R00837, EC 3.2.1.93). Catalysed by trehalose-6-phosphate hydrolase: treA (K08M4_22760).
* Cellobiose <=> D-Glucose. Cellobiose + H2O <=> 2 D-Glucose (R00306, EC 3.2.1.21). Catalysed by beta-glucosidase: bglX; beta-glucosidase: bglB.
* Cellobiose <=> D-Glucose 1-phosphate. Cellobiose + Orthophosphate <=> D-Glucose 1-phosphate + D-Glucose (R00952, EC 2.4.1.20). Catalysed by cellobiose phosphorylase: chbP_2 (K08M4_42400).
* Cellodextrin <=> Cellobiose. Cellodextrin + (n-2) H2O <=> (n-2) D-Glucose + Cellobiose (R02887, EC 3.2.1.21). Catalysed by beta-glucosidase: bglX; beta-glucosidase: bglB.
* beta-D-Glucoside <=> D-Glucose. beta-D-Glucoside + H2O <=> D-Glucose + ROH (R03527, EC 3.2.1.21). Catalysed by beta-glucosidase: bglX; beta-glucosidase: bglB.
* 2,5-Dioxopentanoate <=> 2-Oxoglutarate. 2,5-Dioxopentanoate + NAD+ + H2O <=> 2-Oxoglutarate + NADH + H+ (R11768, EC 1.2.1.-). Catalysed by alpha-ketoglutaric semialdehyde dehydrogenase: aldHT (K08M4_38700).
* O-Succinyl-L-homoserine <=> 2-Oxobutanoate. O-Succinyl-L-homoserine + H2O <=> 2-Oxobutanoate + Succinate + Ammonia (R00999, EC 2.5.1.48). Catalysed by cystathionine gamma-synthase: metB.
* O-Succinyl-L-homoserine <=> L-Homocysteine. O-Succinyl-L-homoserine + Hydrogen sulfide <=> L-Homocysteine + Succinate (R01288, EC 2.5.1.48). Catalysed by cystathionine gamma-synthase: metB.
* 3-Hydroxyanthranilate <=> Cinnavalininate. 2 3-Hydroxyanthranilate + 4 Oxygen <=> Cinnavalininate + 2 Superoxide + 2 Hydrogen peroxide + 2 H+ (R02670, EC 1.11.1.6). Catalysed by catalase: katA.
* Nicotinate D-ribonucleotide <=> Deamino-NAD+. Deamino-NAD+ + H2O <=> AMP + Nicotinate D-ribonucleotide (R03004, EC 3.6.1.22, 3.6.1.9). Catalysed by NAD+ diphosphatase: nudC (K08M4_01640); nucleoside triphosphate diphosphatase: mazG.
* Nicotinate D-ribonucleotide <=> Nicotinate D-ribonucleoside. Nicotinate D-ribonucleotide + H2O <=> Nicotinate D-ribonucleoside + Orthophosphate (R03346, EC 3.1.3.5). Catalysed by 5'-nucleotidase: K08M4_37560; 5'/3'-nucleotidase: surE; 5'-nucleotidase / UDP-sugar diphosphatase: yfkN.
* Nicotinate D-ribonucleoside <=> Nicotinate. Nicotinate D-ribonucleoside + Orthophosphate <=> Nicotinate + alpha-D-Ribose 1-phosphate + H+ (R02295, EC 2.4.2.1). Catalysed by purine-nucleoside phosphorylase: deoD1, deoD.
* NAD+ <=> NADP+. ATP + NAD+ <=> ADP + NADP+ (R00104, EC 2.7.1.23). Catalysed by NAD+ kinase: ppnK (K08M4_23480).
* NAD+ <=> NADP+. NADPH + NAD+ <=> NADP+ + NADH (R00112, EC 1.6.1.1). Catalysed by NAD(P) transhydrogenase: K08M4_01230.
* NAD+ <=> Nicotinamide. NAD+ + Histone N6-acetyl-L-lysine + H2O <=> Nicotinamide + Histone-L-lysine + O-Acetyl-ADP-ribose + H+ (R10633, EC 2.3.1.286). Catalysed by NAD-dependent protein deacetylase/lipoamidase: K08M4_15180.
* NAD+ <=> Nicotinamide. NAD+ + Protein N6-acetyl-L-lysine + H2O <=> Nicotinamide + Protein lysine + O-Acetyl-ADP-ribose + H+ (R10634, EC 2.3.1.286). Catalysed by NAD-dependent protein deacetylase/lipoamidase: K08M4_15180.
* NAD+ <=> NADP+. NADPH + NAD+ + H+ <=> NADP+ + NADH + H+ (R13176, EC 7.1.1.1). Catalysed by proton-translocating NAD(P)+ transhydrogenase subunit alpha: pntA (K08M4_36930); proton-translocating NAD(P)+ transhydrogenase subunit beta: pntB (K08M4_36940).
* dGDP <=> dGTP. dGTP + Pyruvate <=> dGDP + Phosphoenolpyruvate (R01858, EC 2.7.1.40). Catalysed by pyruvate kinase: pykA, pykF.
* dGDP <=> dGMP. ATP + dGMP <=> ADP + dGDP (R02090, EC 2.7.4.8). Catalysed by guanylate kinase: K08M4_28200.
* dCDP <=> dCMP. ATP + dCMP <=> ADP + dCDP (R01665, EC 2.7.4.25). Catalysed by CMP/dCMP kinase: cmk.
* L-Alanine <=> Pyruvate. L-Alanine + NAD+ + H2O <=> Pyruvate + Ammonia + NADH + H+ (R00396, EC 1.4.1.1). Catalysed by alanine dehydrogenase: ald (K08M4_19570).
* L-Alanine <=> L-Aspartate. L-Aspartate <=> L-Alanine + CO2 (R00397, EC 4.1.1.12). Catalysed by aspartate 4-decarboxylase: asD.
* L-Alanine <=> D-Alanine (R00401, EC 5.1.1.1). Catalysed by alanine racemase: alr (K08M4_26880).
* Formate <=> CO2. Formate + NAD+ <=> H+ + CO2 + NADH (R00519, EC 1.17.1.9). Catalysed by formate dehydrogenase major subunit: K08M4_15130; formate dehydrogenase iron-sulfur subunit: K08M4_15140; formate dehydrogenase subunit gamma: fdnI (K08M4_15150).
* L-Citrulline <=> L-Arginine. L-Arginine + H2O <=> L-Citrulline + Ammonia (R00552, EC 3.5.3.6). Catalysed by arginine deiminase: arcA_1 (K08M4_01990), arcA_2 (K08M4_03750).
* Indole <=> L-Tryptophan. L-Tryptophan + H2O <=> Indole + Pyruvate + Ammonia (R00673, EC 4.1.99.1). Catalysed by tryptophanase: tnaA (K08M4_12520).
* Indole <=> L-Tryptophan. L-Serine + Indole <=> L-Tryptophan + H2O (R00674, EC 4.2.1.20). Catalysed by tryptophan synthase alpha chain: trpA; tryptophan synthase beta chain: trpB.
* Pyridoxal phosphate <=> Pyridoxamine phosphate. Pyridoxamine phosphate + H2O + Oxygen <=> Pyridoxal phosphate + Ammonia + Hydrogen peroxide (R00277, EC 1.4.3.5). Catalysed by pyridoxamine 5'-phosphate oxidase: pdxH.
* Pyridoxamine phosphate <=> Pyridoxamine. ATP + Pyridoxamine <=> ADP + Pyridoxamine phosphate (R02493, EC 2.7.1.35). Catalysed by pyridoxine kinase: pdxY.
* D-Gluconic acid <=> 6-Phospho-D-gluconate. ATP + D-Gluconic acid <=> ADP + 6-Phospho-D-gluconate (R01737, EC 2.7.1.12). Catalysed by gluconokinase: gntK (K08M4_33770).
* O-Phospho-L-serine <=> L-Cysteine. O-Phospho-L-serine + Hydrogen sulfide <=> L-Cysteine + Orthophosphate (R07274, EC 2.5.1.47). Catalysed by cysteine synthase: cysK_1, cysK_2.
* Thiamine <=> 5-(2-Hydroxyethyl)-4-methylthiazole + 4-Amino-5-hydroxymethyl-2-methylpyrimidine. Thiamine + H2O <=> 4-Amino-5-hydroxymethyl-2-methylpyrimidine + 5-(2-Hydroxyethyl)-4-methylthiazole + H+ (R02133, EC 3.5.99.2). Catalysed by thiaminase (transcriptional activator TenA): tenA (K08M4_39510).
* 4-Amino-5-aminomethyl-2-methylpyrimidine <=> 4-Amino-5-hydroxymethyl-2-methylpyrimidine. 4-Amino-5-aminomethyl-2-methylpyrimidine + H2O <=> 4-Amino-5-hydroxymethyl-2-methylpyrimidine + Ammonia (R09993, EC 3.5.99.2). Catalysed by thiaminase (transcriptional activator TenA): tenA.
* Thymine <=> Thymidine. Thymidine + Orthophosphate <=> Thymine + 2-Deoxy-D-ribose 1-phosphate (R01570, EC 2.4.2.2, 2.4.2.4). Catalysed by thymidine phosphorylase: deoA (K08M4_06430); purine/pyrimidine-nucleoside phosphorylase: K08M4_42690.
* Thymidine <=> dTMP. ATP + Thymidine <=> ADP + dTMP (R01567, EC 2.7.1.21). Catalysed by thymidine kinase: K08M4_18910.
* dTTP <=> dTMP. dTTP + H2O <=> dTMP + Diphosphate (R11323, EC 3.6.1.9, 3.6.1.-). Catalysed by nucleoside triphosphate diphosphatase: mazG; nucleoside triphosphate pyrophosphatase: yhdE.
* dTMP <=> Thymine. dTMP + H2O <=> Thymine + 2-Deoxy-D-ribose 1-phosphate (R12956, EC 3.2.2.10). Catalysed by pyrimidine/purine-5'-nucleotide nucleosidase: ygdH.
* Thymidine <=> dTMP. dTMP + H2O <=> Thymidine + Orthophosphate (R01569, EC 3.1.3.5, 3.1.3.89, 3.1.3.-). Catalysed by 5'-nucleotidase: K08M4_37560; 5'/3'-nucleotidase: surE; 5'-deoxynucleotidase: K08M4_20790; pyrimidine 5'-nucleotidase: yjjG_2; 5'-nucleotidase / UDP-sugar diphosphatase: yfkN.
* 7,8-Diaminononanoate <=> 8-Amino-7-(carboxyamino)nonanoate. 7,8-Diaminononanoate + CO2 <=> 8-Amino-7-(carboxyamino)nonanoate (R12933, EC 6.3.3.3). Catalysed by dethiobiotin synthetase: bioD1_1, bioD1_2.
* 3-Hydroxypimeloyl-CoA <=> 3-Oxopimeloyl-CoA. 3-Hydroxypimeloyl-CoA + NAD+ <=> 3-Oxopimeloyl-CoA + NADH + H+ (R05305, EC 1.1.1.35). Catalysed by 3-hydroxyacyl-CoA dehydrogenase / enoyl-CoA hydratase / 3-hydroxybutyryl-CoA epimerase: fadJ; 3-hydroxyacyl-CoA dehydrogenase / enoyl-CoA hydratase / 3-hydroxybutyryl-CoA epimerase / enoyl-CoA isomerase: fadB.
* 3-Oxopimeloyl-CoA <=> Glutaryl-CoA. 3-Oxopimeloyl-CoA + CoA <=> Glutaryl-CoA + Acetyl-CoA (R05586, EC 2.3.1.16). Catalysed by acetyl-CoA acyltransferase: fadA, fadI.
* Biotin <=> Biotinyl-5'-AMP. ATP + Biotin <=> Diphosphate + Biotinyl-5'-AMP (R01074, EC 6.3.4.15). Catalysed by BirA family transcriptional regulator, biotin operon repressor / biotin---[acetyl-CoA-carboxylase] ligase: birA_1 (K08M4_01480).
* Biotinyl-5'-AMP <=> Holo-[carboxylase]. Biotinyl-5'-AMP + Apo-[carboxylase] <=> AMP + Holo-[carboxylase] (R05145, EC 6.3.4.15). Catalysed by BirA family transcriptional regulator, biotin operon repressor / biotin---[acetyl-CoA-carboxylase] ligase: birA_1.
* HCO3- <=> CO2. HCO3- + H+ <=> CO2 + H2O (R10092, EC 4.2.1.1). Catalysed by carbonic anhydrase: can (K08M4_05640).
* Starch <=> Dextrin. Starch <=> Dextrin + Maltose (R02112, EC 3.2.1.1, 3.2.1.133). Catalysed by alpha-amylase: tam (K08M4_32710); cyclomaltodextrinase / maltogenic alpha-amylase / neopullulanase: nplT (K08M4_05090).
* Starch <=> Cyclomaltodextrin (R11260, EC 2.4.1.19). Catalysed by cyclomaltodextrin glucanotransferase: amyM (K08M4_05170).
* Cyclomaltodextrin <=> Maltodextrin. Cyclomaltodextrin + H2O <=> Maltodextrin (R03122, EC 3.2.1.54). Catalysed by cyclomaltodextrinase / maltogenic alpha-amylase / neopullulanase: nplT.
* Maltodextrin <=> Maltose. Maltodextrin + H2O <=> Maltose (R11262, EC 3.2.1.1, 3.2.1.133). Catalysed by alpha-amylase: tam; cyclomaltodextrinase / maltogenic alpha-amylase / neopullulanase: nplT.
* Maltose <=> D-Glucose. Amylose + n D-Glucose <=> n Maltose (R05196, EC 2.4.1.25). Catalysed by 4-alpha-glucanotransferase: malQ.
* S-Adenosyl-L-homocysteine <=> S-Inosyl-L-homocysteine. S-Adenosyl-L-homocysteine + H2O <=> S-Inosyl-L-homocysteine + Ammonia (R00193, EC 3.5.4.28). Catalysed by 5-methylthioadenosine/S-adenosylhomocysteine deaminase: mtaD.
* Tetrahydrobiopterin <=> 4a-Hydroxytetrahydrobiopterin. L-Phenylalanine + Tetrahydrobiopterin + Oxygen <=> L-Tyrosine + 4a-Hydroxytetrahydrobiopterin (R07211, EC 1.14.16.1). Catalysed by phenylalanine-4-hydroxylase: phhA.
* 4a-Hydroxytetrahydrobiopterin <=> Dihydrobiopterin. 4a-Hydroxytetrahydrobiopterin <=> Dihydrobiopterin + H2O (R04734, EC 4.2.1.96). Catalysed by 4a-hydroxytetrahydrobiopterin dehydratase: K08M4_43490.
* Tetrahydrobiopterin <=> 7,8-Dihydrobiopterin. Tetrahydrobiopterin + NADP+ <=> 7,8-Dihydrobiopterin + NADPH + H+ (R11765, EC 1.5.1.3). Catalysed by dihydrofolate reductase: K08M4_25990.
* Naringenin <=> Naringenin 7-O-beta-D-glucoside. Naringenin 7-O-beta-D-glucoside + H2O <=> Naringenin + beta-D-Glucose (R13081, EC 3.2.1.21). Catalysed by beta-glucosidase: bglX; beta-glucosidase: bglB.
* (S)-4-Hydroxymandelonitrile <=> Dhurrin. Dhurrin + H2O <=> (S)-4-Hydroxymandelonitrile + beta-D-Glucose (R10035, EC 3.2.1.21). Catalysed by beta-glucosidase: bglX; beta-glucosidase: bglB.
* N-Acylsphingosine <=> Glucosylceramide. Glucosylceramide + H2O <=> D-Glucose + N-Acylsphingosine (R01498, EC 3.2.1.45). Catalysed by non-lysosomal glucosylceramidase: K08M4_42380.
* Galactosylceramide <=> Sulfatide. Sulfatide + H2O <=> Galactosylceramide + Sulfate (R04856, EC 3.1.6.1). Catalysed by arylsulfatase: atsA_1 (K08M4_38470), atsA_2 (K08M4_38480).
* Reduced FMN <=> FMN. Reduced FMN + NADP+ <=> FMN + NADPH + H+ (R05706, EC 1.5.1.38). Catalysed by FMN reductase (NADPH): frp (K08M4_30920).
* Reduced FMN <=> Prenylated FMNH2. Dimethylallyl phosphate + Reduced FMN <=> Prenylated FMNH2 + Orthophosphate (R11225, EC 2.5.1.129). Catalysed by flavin prenyltransferase: K08M4_03440.
* S-(Hydroxymethyl)glutathione <=> S-Formylglutathione. S-(Hydroxymethyl)glutathione + NAD+ <=> S-Formylglutathione + NADH + H+ (R06983, EC 1.1.1.284). Catalysed by S-(hydroxymethyl)glutathione dehydrogenase / alcohol dehydrogenase: frmA.
* S-Formylglutathione <=> Formate. S-Formylglutathione + H2O <=> Formate + Glutathione (R00527, EC 3.1.2.12). Catalysed by S-formylglutathione hydrolase: yeiG (K08M4_42000).
* Trimethylamine <=> Trimethylamine N-oxide. Trimethylamine + 2 Ferricytochrome c + H2O <=> Trimethylamine N-oxide + 2 Ferrocytochrome c + 2 H+ (R02560, EC 1.7.2.3). Catalysed by trimethylamine-N-oxide reductase (cytochrome c): K08M4_18820.
* Molybdoenzyme molybdenum cofactor <=> Guanylyl molybdenum cofactor. Molybdoenzyme molybdenum cofactor + GTP <=> Guanylyl molybdenum cofactor + Diphosphate (R11581, EC 2.7.7.77). Catalysed by molybdenum cofactor guanylyltransferase: mobA (K08M4_14980).
* 5-Oxoproline <=> L-Glutamate. ATP + 5-Oxoproline + 2 H2O <=> ADP + Orthophosphate + L-Glutamate (R00251, EC 3.5.2.9). Catalysed by 5-oxoprolinase (ATP-hydrolysing) subunit A: K08M4_37120.
* Propanoate <=> Propanoyl-CoA. ATP + Propanoate + CoA <=> AMP + Diphosphate + Propanoyl-CoA (R00925, EC 6.2.1.1, 6.2.1.17). Catalysed by acetyl-CoA synthetase: acs_1; propionyl-CoA synthetase: acsA (K08M4_16050).
* Propanoate <=> Propanoyl phosphate. ATP + Propanoate <=> ADP + Propanoyl phosphate (R01353, EC 2.7.2.1). Catalysed by acetate kinase: ackA_1, ackA_2.
* D-Tagatose 6-phosphate <=> D-Tagatose 1,6-bisphosphate. D-Tagatose 6-phosphate + ATP <=> D-Tagatose 1,6-bisphosphate + ADP (R03236, EC 2.7.1.11). Catalysed by 6-phosphofructokinase 1: pfkA.
* D-Tagatose 6-phosphate <=> D-Tagatose 1,6-bisphosphate. CTP + D-Tagatose 6-phosphate <=> CDP + D-Tagatose 1,6-bisphosphate (R03237, EC 2.7.1.11). Catalysed by 6-phosphofructokinase 1: pfkA.
* D-Tagatose 6-phosphate <=> D-Tagatose 1,6-bisphosphate. UTP + D-Tagatose 6-phosphate <=> UDP + D-Tagatose 1,6-bisphosphate (R03238, EC 2.7.1.11). Catalysed by 6-phosphofructokinase 1: pfkA.
* D-Tagatose 6-phosphate <=> D-Tagatose 1,6-bisphosphate. ITP + D-Tagatose 6-phosphate <=> IDP + D-Tagatose 1,6-bisphosphate (R03239, EC 2.7.1.11). Catalysed by 6-phosphofructokinase 1: pfkA.
* myo-Inositol 4-phosphate <=> myo-Inositol. myo-Inositol 4-phosphate + H2O <=> myo-Inositol + Orthophosphate (R01186, EC 3.1.3.25). Catalysed by myo-inositol-1(or 4)-monophosphatase: suhB.
* Putrescine <=> Carboxyspermidine. Putrescine + L-Aspartate 4-semialdehyde + NADPH + H+ <=> Carboxyspermidine + H2O + NADP+ (R09079, EC 1.5.1.43). Catalysed by carboxynorspermidine synthase: K08M4_18330.
* Carboxyspermidine <=> Spermidine. Carboxyspermidine <=> Spermidine + CO2 (R09081, EC 4.1.1.96). Catalysed by carboxynorspermidine decarboxylase: nspC.
* 3,4-Dihydroxymandelaldehyde <=> 3,4-Dihydroxyphenylethyleneglycol. 3,4-Dihydroxyphenylethyleneglycol + NAD+ <=> 3,4-Dihydroxymandelaldehyde + NADH + H+ (R04880, EC 1.1.1.1). Catalysed by S-(hydroxymethyl)glutathione dehydrogenase / alcohol dehydrogenase: frmA; acetaldehyde dehydrogenase / alcohol dehydrogenase: adhE; alcohol dehydrogenase: adhB (K08M4_34170).
* Creatinine <=> N-Methylhydantoin. Creatinine + H2O <=> N-Methylhydantoin + Ammonia (R02922, EC 3.5.4.21). Catalysed by cytosine/creatinine deaminase: codA.
* L-Glutamate 5-semialdehyde <=> L-Glutamate. L-Glutamate 5-semialdehyde + NAD+ + H2O <=> L-Glutamate + NADH + H+ (R00245, EC 1.2.1.88). Catalysed by RHH-type transcriptional regulator, proline utilization regulon repressor / proline dehydrogenase / delta 1-pyrroline-5-carboxylate dehydrogenase: putA_2.
* 3'-Phosphoadenylyl sulfate <=> Adenylyl sulfate. 3'-Phosphoadenylyl sulfate + H2O <=> Adenylyl sulfate + Orthophosphate (R00508, EC 3.1.3.7). Catalysed by 3'(2'), 5'-bisphosphate nucleotidase: cysQ (K08M4_28330).
* Parapyruvate <=> Pyruvate. Parapyruvate <=> 2 Pyruvate (R00008, EC 4.1.3.17). Catalysed by 4-hydroxy-4-methyl-2-oxoglutarate aldolase: proA_2 (K08M4_14170).
* Raffinose <=> Melibiose. Raffinose + H2O <=> Melibiose + D-Fructose (R02410, EC 3.2.1.26). Catalysed by beta-fructofuranosidase: scrB.
* Stachyose <=> D-Gal alpha 1->6D-Gal alpha 1->6D-Glucose. Stachyose + H2O <=> D-Gal alpha 1->6D-Gal alpha 1->6D-Glucose + D-Fructose (R03635, EC 3.2.1.26). Catalysed by beta-fructofuranosidase: scrB.
* sn-Glycerol 3-phosphate <=> Glycerone phosphate. sn-Glycerol 3-phosphate + NAD+ <=> Glycerone phosphate + NADH + H+ (R00842, EC 1.1.1.94). Catalysed by glycerol-3-phosphate dehydrogenase (NAD(P)+): gpsA (K08M4_27730).
* sn-Glycerol 3-phosphate <=> Glycerone phosphate. sn-Glycerol 3-phosphate + NADP+ <=> Glycerone phosphate + NADPH + H+ (R00844, EC 1.1.1.94). Catalysed by glycerol-3-phosphate dehydrogenase (NAD(P)+): gpsA.
* sn-Glycerol 3-phosphate <=> Glycerol. ATP + Glycerol <=> ADP + sn-Glycerol 3-phosphate (R00847, EC 2.7.1.30). Catalysed by glycerol kinase: glpK (K08M4_30990).
* sn-Glycerol 3-phosphate <=> Glycerone phosphate. sn-Glycerol 3-phosphate + FAD <=> Glycerone phosphate + FADH2 (R00848, EC 1.1.5.3). Catalysed by glycerol-3-phosphate dehydrogenase: glpD (K08M4_30970).
* sn-Glycerol 3-phosphate <=> 1-Acyl-sn-glycerol 3-phosphate. Acyl phosphate + sn-Glycerol 3-phosphate <=> 1-Acyl-sn-glycerol 3-phosphate + Orthophosphate (R12241, EC 2.3.1.275). Catalysed by acyl phosphate:glycerol-3-phosphate acyltransferase: plsY (K08M4_25640).
* 1,2-Diacyl-sn-glycerol <=> Phosphatidate. ATP + 1,2-Diacyl-sn-glycerol <=> ADP + Phosphatidate (R02240, EC 2.7.1.107). Catalysed by diacylglycerol kinase (ATP): K08M4_01190.
* N-Acetyl-D-glucosamine 6-phosphate <=> D-Glucosamine 6-phosphate. N-Acetyl-D-glucosamine 6-phosphate + H2O <=> D-Glucosamine 6-phosphate + Acetate (R02059, EC 3.5.1.25). Catalysed by N-acetylglucosamine-6-phosphate deacetylase: nagA (K08M4_21410).
* N-Acetyl-D-glucosamine 6-phosphate <=> N-Acetylmuramic acid 6-phosphate. (R)-Lactate + N-Acetyl-D-glucosamine 6-phosphate <=> N-Acetylmuramic acid 6-phosphate + H2O (R08555, EC 4.2.1.126). Catalysed by N-acetylmuramic acid 6-phosphate etherase: murQ (K08M4_24460).
